Biosynthesis of secondary metabolites - Candidatus Vallotiella adelgis (part 1 of 2)
KEGG pathway vcv01110
Organism: Candidatus Vallotiella adelgis (Prokaryotes > Bacteria > Betaproteobacteria > Vallotiella)
Derived from the reference map by orthology, which does not show that the pathway is active here.
Class: Pathway map

Valine/isoleucine biosynthesis, pyruvate => valine / 2-oxobutanoate => isoleucine (module M00019, complete in this genome):
(1) Pyruvate <=> (S)-2-Acetolactate. (S)-2-Acetolactate + CO2 <=> 2 Pyruvate (R00226, EC 2.2.1.6). Catalysed by acetolactate synthase I/II/III large subunit: ilvI (GJV44_00670); acetolactate synthase I/III small subunit: ilvH (GJV44_00669).
(2) (S)-2-Acetolactate <=> 3-Hydroxy-3-methyl-2-oxobutanoic acid (R05071, EC 1.1.1.86). Catalysed by ketol-acid reductoisomerase: ilvC (GJV44_00668).
(3) 3-Hydroxy-3-methyl-2-oxobutanoic acid <=> (R)-2,3-Dihydroxy-3-methylbutanoate. (R)-2,3-Dihydroxy-3-methylbutanoate + NADP+ <=> 3-Hydroxy-3-methyl-2-oxobutanoic acid + NADPH + H+ (R04440, EC 1.1.1.86). Catalysed by ketol-acid reductoisomerase: ilvC.
- Alternative to steps 2-3: (S)-2-Acetolactate => (R)-2,3-Dihydroxy-3-methylbutanoate. (R)-2,3-Dihydroxy-3-methylbutanoate + NADP+ <=> (S)-2-Acetolactate + NADPH + H+ (R04439, EC 1.1.1.86). Catalysed by ketol-acid reductoisomerase: ilvC.
(4) (R)-2,3-Dihydroxy-3-methylbutanoate <=> 3-Methyl-2-oxobutanoic acid. (R)-2,3-Dihydroxy-3-methylbutanoate <=> 3-Methyl-2-oxobutanoic acid + H2O (R04441, EC 4.2.1.9). Catalysed by dihydroxy-acid dehydratase: ilvD (GJV44_00357).
(5) 3-Methyl-2-oxobutanoic acid <=> L-Valine. L-Valine + 2-Oxoglutarate <=> 3-Methyl-2-oxobutanoic acid + L-Glutamate (R01214, EC 2.6.1.42). Catalysed by branched-chain amino acid aminotransferase: ilvE (GJV44_00756).
(6) New starting compound: 2-Oxobutanoate <=> (S)-2-Aceto-2-hydroxybutanoate. Pyruvate + 2-Oxobutanoate <=> (S)-2-Aceto-2-hydroxybutanoate + CO2 (R08648, EC 2.2.1.6). Catalysed by acetolactate synthase I/II/III large subunit: ilvI; acetolactate synthase I/III small subunit: ilvH.
(7) (S)-2-Aceto-2-hydroxybutanoate <=> (R)-3-Hydroxy-3-methyl-2-oxopentanoate (R05069, EC 1.1.1.86). Catalysed by ketol-acid reductoisomerase: ilvC.
(8) (R)-3-Hydroxy-3-methyl-2-oxopentanoate <=> (R)-2,3-Dihydroxy-3-methylpentanoate. (R)-2,3-Dihydroxy-3-methylpentanoate + NADP+ <=> (R)-3-Hydroxy-3-methyl-2-oxopentanoate + NADPH + H+ (R05068, EC 1.1.1.86). Catalysed by ketol-acid reductoisomerase: ilvC.
(9) (R)-2,3-Dihydroxy-3-methylpentanoate <=> (S)-3-Methyl-2-oxopentanoic acid. (R)-2,3-Dihydroxy-3-methylpentanoate <=> (S)-3-Methyl-2-oxopentanoic acid + H2O (R05070, EC 4.2.1.9). Catalysed by dihydroxy-acid dehydratase: ilvD.
(10) (S)-3-Methyl-2-oxopentanoic acid <=> L-Isoleucine. L-Isoleucine + 2-Oxoglutarate <=> (S)-3-Methyl-2-oxopentanoic acid + L-Glutamate (R02199, EC 2.6.1.42). Catalysed by branched-chain amino acid aminotransferase: ilvE.

Shikimate pathway, phosphoenolpyruvate + erythrose-4P => chorismate (module M00022, complete in this genome):
(1) Phosphoenolpyruvate + D-Erythrose 4-phosphate <=> 2-Dehydro-3-deoxy-D-arabino-heptonate 7-phosphate. Phosphoenolpyruvate + D-Erythrose 4-phosphate + H2O <=> 2-Dehydro-3-deoxy-D-arabino-heptonate 7-phosphate + Orthophosphate (R01826, EC 2.5.1.54). Catalysed by 3-deoxy-7-phosphoheptulonate synthase: aroG (GJV44_00409).
(2) 2-Dehydro-3-deoxy-D-arabino-heptonate 7-phosphate <=> 3-Dehydroquinate. 2-Dehydro-3-deoxy-D-arabino-heptonate 7-phosphate <=> 3-Dehydroquinate + Orthophosphate (R03083, EC 4.2.3.4). Catalysed by 3-dehydroquinate synthase: aroB (GJV44_00525).
(3) 3-Dehydroquinate <=> 3-Dehydroshikimate. 3-Dehydroquinate <=> 3-Dehydroshikimate + H2O (R03084, EC 4.2.1.10). Catalysed by 3-dehydroquinate dehydratase II: aroQ (GJV44_00440).
(4) 3-Dehydroshikimate <=> Shikimate. Shikimate + NADP+ <=> 3-Dehydroshikimate + NADPH + H+ (R02413, EC 1.1.1.25). Catalysed by shikimate dehydrogenase: aroE (GJV44_00438).
(5) Shikimate <=> Shikimate 3-phosphate. ATP + Shikimate <=> ADP + Shikimate 3-phosphate (R02412, EC 2.7.1.71). Catalysed by shikimate kinase: aroK (GJV44_00526).
(6) Shikimate 3-phosphate <=> 5-O-(1-Carboxyvinyl)-3-phosphoshikimate. Phosphoenolpyruvate + Shikimate 3-phosphate <=> Orthophosphate + 5-O-(1-Carboxyvinyl)-3-phosphoshikimate (R03460, EC 2.5.1.19). Catalysed by 3-phosphoshikimate 1-carboxyvinyltransferase: aroA (GJV44_00313).
(7) 5-O-(1-Carboxyvinyl)-3-phosphoshikimate <=> Chorismate. 5-O-(1-Carboxyvinyl)-3-phosphoshikimate <=> Chorismate + Orthophosphate (R01714, EC 4.2.3.5). Catalysed by chorismate synthase: aroC (GJV44_00212).

Threonine biosynthesis, aspartate => homoserine => threonine (module M00018, complete in this genome):
(1) L-Aspartate <=> 4-Phospho-L-aspartate. ATP + L-Aspartate <=> ADP + 4-Phospho-L-aspartate (R00480, EC 2.7.2.4). Catalysed by aspartate kinase: GJV44_00562.
(2) 4-Phospho-L-aspartate <=> L-Aspartate 4-semialdehyde. L-Aspartate 4-semialdehyde + Orthophosphate + NADP+ <=> 4-Phospho-L-aspartate + NADPH + H+ (R02291, EC 1.2.1.11). Catalysed by aspartate-semialdehyde dehydrogenase: asd (GJV44_00627).
(3) L-Aspartate 4-semialdehyde <=> L-Homoserine. L-Homoserine + NAD+ <=> L-Aspartate 4-semialdehyde + NADH + H+ (R01773, EC 1.1.1.3). Catalysed by homoserine dehydrogenase: hom (GJV44_00145). Alternatively: L-Homoserine + NADP+ <=> L-Aspartate 4-semialdehyde + NADPH + H+ (R01775, EC 1.1.1.3). Catalysed by homoserine dehydrogenase: hom.
(4) L-Homoserine <=> O-Phospho-L-homoserine. ATP + L-Homoserine <=> ADP + O-Phospho-L-homoserine (R01771, EC 2.7.1.39). Catalysed by homoserine kinase type II: thrB (GJV44_00231).
(5) O-Phospho-L-homoserine <=> L-Threonine. O-Phospho-L-homoserine + H2O <=> L-Threonine + Orthophosphate (R01466, EC 4.2.3.1). Catalysed by threonine synthase: thrC (GJV44_00144).

Leucine biosynthesis, 2-oxoisovalerate => 2-oxoisocaproate (module M00432, complete in this genome):
(1) 3-Methyl-2-oxobutanoic acid + Acetyl-CoA <=> alpha-Isopropylmalate. alpha-Isopropylmalate + CoA <=> Acetyl-CoA + 3-Methyl-2-oxobutanoic acid + H2O (R01213, EC 2.3.3.13). Catalysed by 2-isopropylmalate synthase: leuA (GJV44_00665).
(2) alpha-Isopropylmalate <=> (2R,3S)-3-Isopropylmalate. alpha-Isopropylmalate <=> 2-Isopropylmaleate + H2O (R03968, EC 4.2.1.33). Catalysed by 3-isopropylmalate/(R)-2-methylmalate dehydratase large subunit: leuC (GJV44_00630); 3-isopropylmalate/(R)-2-methylmalate dehydratase small subunit: leuD (GJV44_00629). Then: (2R,3S)-3-Isopropylmalate <=> 2-Isopropylmaleate + H2O (R04001, EC 4.2.1.33). Catalysed by 3-isopropylmalate/(R)-2-methylmalate dehydratase large subunit: leuC; 3-isopropylmalate/(R)-2-methylmalate dehydratase small subunit: leuD.
(3) (2R,3S)-3-Isopropylmalate => 4-Methyl-2-oxopentanoate. (2R,3S)-3-Isopropylmalate + NAD+ <=> (2S)-2-Isopropyl-3-oxosuccinate + NADH + H+ (R04426, EC 1.1.1.85). Catalysed by 3-isopropylmalate dehydrogenase: leuB (GJV44_00628). Then: 4-Methyl-2-oxopentanoate + CO2 <=> (2S)-2-Isopropyl-3-oxosuccinate (R01652). Non-enzymatic.

dTDP-L-Rha biosynthesis, Glc-1P => dTDP-L-Rha (module M00793, complete in this genome):
(1) D-Glucose 1-phosphate <=> dTDP-glucose. dTTP + D-Glucose 1-phosphate <=> Diphosphate + dTDP-glucose (R02328, EC 2.7.7.24). Catalysed by glucose-1-phosphate thymidylyltransferase: rfbA (GJV44_00724).
(2) dTDP-glucose <=> dTDP-4-oxo-6-deoxy-D-glucose. dTDP-glucose <=> dTDP-4-oxo-6-deoxy-D-glucose + H2O (R06513, EC 4.2.1.46). Catalysed by dTDP-glucose 4,6-dehydratase: rfbB (GJV44_00725).
(3) dTDP-4-oxo-6-deoxy-D-glucose <=> dTDP-4-dehydro-beta-L-rhamnose (R06514, EC 5.1.3.13). Catalysed by dTDP-4-dehydrorhamnose 3,5-epimerase: rmlC (GJV44_00723).
(4) dTDP-4-dehydro-beta-L-rhamnose <=> dTDP-L-rhamnose. dTDP-L-rhamnose + NADP+ <=> dTDP-4-dehydro-beta-L-rhamnose + NADPH + H+ (R02777, EC 1.1.1.133). Catalysed by dTDP-4-dehydrorhamnose reductase: rmlD (GJV44_00722).

Phenylalanine biosynthesis, chorismate => phenylpyruvate => phenylalanine (module M00024, complete in this genome):
(1) Chorismate <=> Prephenate (R01715, EC 5.4.99.5). Catalysed by chorismate mutase / prephenate dehydratase: pheA (GJV44_00314).
(2) Prephenate <=> Phenylpyruvate. Prephenate <=> Phenylpyruvate + H2O + CO2 (R01373, EC 4.2.1.51). Catalysed by chorismate mutase / prephenate dehydratase: pheA.
(3) Phenylpyruvate <=> L-Phenylalanine. L-Phenylalanine + 2-Oxoglutarate <=> Phenylpyruvate + L-Glutamate (R00694, EC 2.6.1.57, 2.6.1.9). Catalysed by histidinol-phosphate aminotransferase: hisC2 (GJV44_00514); aromatic-amino-acid transaminase: GJV44_p00010.

Histidine biosynthesis, PRPP => histidine (module M00026, partly present):
(1) 5-Phospho-alpha-D-ribose 1-diphosphate <=> 1-(5-Phospho-D-ribosyl)-ATP. 1-(5-Phospho-D-ribosyl)-ATP + Diphosphate <=> ATP + 5-Phospho-alpha-D-ribose 1-diphosphate (R01071, EC 2.4.2.17). Catalysed by ATP phosphoribosyltransferase: hisG (GJV44_00516); ATP phosphoribosyltransferase regulatory subunit: hisZ (GJV44_00168).
(2) 1-(5-Phospho-D-ribosyl)-ATP <=> Phosphoribosyl-AMP. 1-(5-Phospho-D-ribosyl)-ATP + H2O <=> Phosphoribosyl-AMP + Diphosphate (R04035, EC 3.6.1.31). Catalysed by phosphoribosyl-ATP pyrophosphohydrolase: hisE (GJV44_00508).
(3) Phosphoribosyl-AMP <=> 5-(5-Phospho-D-ribosylaminoformimino)-1-(5-phosphoribosyl)-imidazole-4-carboxamide. Phosphoribosyl-AMP + H2O <=> 5-(5-Phospho-D-ribosylaminoformimino)-1-(5-phosphoribosyl)-imidazole-4-carboxamide (R04037, EC 3.5.4.19). Catalysed by phosphoribosyl-AMP cyclohydrolase: hisI (GJV44_00509).
(4) 5-(5-Phospho-D-ribosylaminoformimino)-1-(5-phosphoribosyl)-imidazole-4-carboxamide <=> N-(5'-Phospho-D-1'-ribulosylformimino)-5-amino-1-(5''-phospho-D-ribosyl)-4-imidazolecarboxamide (R04640, EC 5.3.1.16). Catalysed by phosphoribosylformimino-5-aminoimidazole carboxamide ribotide isomerase: hisA (GJV44_00511).
(5) N-(5'-Phospho-D-1'-ribulosylformimino)-5-amino-1-(5''-phospho-D-ribosyl)-4-imidazolecarboxamide <=> D-erythro-1-(Imidazol-4-yl)glycerol 3-phosphate. N-(5'-Phospho-D-1'-ribulosylformimino)-5-amino-1-(5''-phospho-D-ribosyl)-4-imidazolecarboxamide + L-Glutamine <=> D-erythro-1-(Imidazol-4-yl)glycerol 3-phosphate + 1-(5'-Phosphoribosyl)-5-amino-4-imidazolecarboxamide + L-Glutamate (R04558, EC 4.3.2.10). Catalysed by imidazole glycerol-phosphate synthase subunit HisF: hisF (GJV44_00510); imidazole glycerol-phosphate synthase subunit HisH: hisH (GJV44_00512).
(6) D-erythro-1-(Imidazol-4-yl)glycerol 3-phosphate <=> 3-(Imidazol-4-yl)-2-oxopropyl phosphate. D-erythro-1-(Imidazol-4-yl)glycerol 3-phosphate <=> 3-(Imidazol-4-yl)-2-oxopropyl phosphate + H2O (R03457, EC 4.2.1.19). Catalysed by imidazoleglycerol-phosphate dehydratase: hisB (GJV44_00513).
(7) 3-(Imidazol-4-yl)-2-oxopropyl phosphate <=> L-Histidinol phosphate. L-Histidinol phosphate + 2-Oxoglutarate <=> 3-(Imidazol-4-yl)-2-oxopropyl phosphate + L-Glutamate (R03243, EC 2.6.1.9). Catalysed by histidinol-phosphate aminotransferase: hisC2.
(8) L-Histidinol phosphate <=> L-Histidinol. Reaction R03013. No gene is listed for this step.
(9) L-Histidinol <=> L-Histidinal. L-Histidinol + NAD+ <=> L-Histidinal + NADH + H+ (R03012, EC 1.1.1.23). Catalysed by histidinol dehydrogenase: hisD (GJV44_00515).
(10) L-Histidinal <=> L-Histidine. L-Histidinal + H2O + NAD+ <=> L-Histidine + NADH + H+ (R01163, EC 1.1.1.23). Catalysed by histidinol dehydrogenase: hisD.

Riboflavin biosynthesis, plants and bacteria, GTP => riboflavin/FMN/FAD (module M00125, partly present):
(1) GTP <=> 2,5-Diamino-6-(5-phospho-D-ribosylamino)pyrimidin-4(3H)-one. GTP + 4 H2O <=> Formate + 2,5-Diamino-6-(5-phospho-D-ribosylamino)pyrimidin-4(3H)-one + 2 Orthophosphate (R00425, EC 3.5.4.25). Catalysed by 3,4-dihydroxy 2-butanone 4-phosphate synthase / GTP cyclohydrolase II: ribBA (GJV44_00705).
(2) 2,5-Diamino-6-(5-phospho-D-ribosylamino)pyrimidin-4(3H)-one <=> 5-Amino-6-(5'-phosphoribosylamino)uracil. 2,5-Diamino-6-(5-phospho-D-ribosylamino)pyrimidin-4(3H)-one + H2O <=> 5-Amino-6-(5'-phosphoribosylamino)uracil + Ammonia (R03459, EC 3.5.4.26). Catalysed by diaminohydroxyphosphoribosylaminopyrimidine deaminase / 5-amino-6-(5-phosphoribosylamino)uracil reductase: ribD (GJV44_00703).
(3) 5-Amino-6-(5'-phosphoribosylamino)uracil <=> 5-Amino-6-(5'-phospho-D-ribitylamino)uracil. 5-Amino-6-(5'-phospho-D-ribitylamino)uracil + NADP+ <=> 5-Amino-6-(5'-phosphoribosylamino)uracil + NADPH + H+ (R03458, EC 1.1.1.193). Catalysed by diaminohydroxyphosphoribosylaminopyrimidine deaminase / 5-amino-6-(5-phosphoribosylamino)uracil reductase: ribD.
(4) 5-Amino-6-(5'-phospho-D-ribitylamino)uracil <=> 5-Amino-6-(1-D-ribitylamino)uracil. Reaction R07280. No gene is listed for this step.
(5) New starting compound: D-Ribulose 5-phosphate <=> L-3,4-Dihydroxybutan-2-one 4-phosphate. D-Ribulose 5-phosphate <=> L-3,4-Dihydroxybutan-2-one 4-phosphate + Formate (R07281, EC 4.1.99.12). Catalysed by 3,4-dihydroxy 2-butanone 4-phosphate synthase / GTP cyclohydrolase II: ribBA.
(6) 5-Amino-6-(1-D-ribitylamino)uracil + L-3,4-Dihydroxybutan-2-one 4-phosphate <=> 6,7-Dimethyl-8-(D-ribityl)lumazine. 5-Amino-6-(1-D-ribitylamino)uracil + L-3,4-Dihydroxybutan-2-one 4-phosphate <=> 6,7-Dimethyl-8-(D-ribityl)lumazine + 2 H2O + Orthophosphate (R04457, EC 2.5.1.78). Catalysed by 6,7-dimethyl-8-ribityllumazine synthase: ribH (GJV44_00706).
(7) 6,7-Dimethyl-8-(D-ribityl)lumazine <=> Riboflavin. 2 6,7-Dimethyl-8-(D-ribityl)lumazine <=> Riboflavin + 5-Amino-6-(1-D-ribitylamino)uracil (R00066, EC 2.5.1.9). Catalysed by riboflavin synthase: ribE (GJV44_00704).
(8) Riboflavin <=> FMN. ATP + Riboflavin <=> ADP + FMN (R00549, EC 2.7.1.26). Catalysed by riboflavin kinase / FMN adenylyltransferase: ribF (GJV44_00377).
(9) FMN <=> FAD. ATP + FMN <=> Diphosphate + FAD (R00161, EC 2.7.7.2). Catalysed by riboflavin kinase / FMN adenylyltransferase: ribF.

Lysine biosynthesis, DAP aminotransferase pathway, aspartate => lysine (module M00527, partly present):
(1) L-Aspartate <=> 4-Phospho-L-aspartate. Reaction R00480 (GJV44_00562), as in step 1 of module M00018.
(2) 4-Phospho-L-aspartate <=> L-Aspartate 4-semialdehyde. Reaction R02291 (asd), as in step 2 of module M00018.
(3) L-Aspartate 4-semialdehyde <=> (2S,4S)-4-Hydroxy-2,3,4,5-tetrahydrodipicolinate. L-Aspartate 4-semialdehyde + Pyruvate <=> (2S,4S)-4-Hydroxy-2,3,4,5-tetrahydrodipicolinate + H2O (R10147, EC 4.3.3.7). Catalysed by 4-hydroxy-tetrahydrodipicolinate synthase: dapA (GJV44_00573).
(4) (2S,4S)-4-Hydroxy-2,3,4,5-tetrahydrodipicolinate <=> 2,3,4,5-Tetrahydrodipicolinate. 2,3,4,5-Tetrahydrodipicolinate + NAD+ + H2O <=> (2S,4S)-4-Hydroxy-2,3,4,5-tetrahydrodipicolinate + NADH + H+ (R04198, EC 1.17.1.8). Catalysed by 4-hydroxy-tetrahydrodipicolinate reductase: dapB (GJV44_00428). Alternatively: 2,3,4,5-Tetrahydrodipicolinate + NADP+ + H2O <=> (2S,4S)-4-Hydroxy-2,3,4,5-tetrahydrodipicolinate + NADPH + H+ (R04199, EC 1.17.1.8). Catalysed by 4-hydroxy-tetrahydrodipicolinate reductase: dapB.
(5) 2,3,4,5-Tetrahydrodipicolinate <=> LL-2,6-Diaminoheptanedioate. Reaction R07613. No gene is listed for this step.
(6) LL-2,6-Diaminoheptanedioate <=> meso-2,6-Diaminoheptanedioate (R02735, EC 5.1.1.7). Catalysed by diaminopimelate epimerase: dapF (GJV44_00878).
(7) meso-2,6-Diaminoheptanedioate <=> L-Lysine. meso-2,6-Diaminoheptanedioate <=> L-Lysine + CO2 (R00451, EC 4.1.1.20). Catalysed by diaminopimelate decarboxylase: lysA (GJV44_00530).

C5 isoprenoid biosynthesis, non-mevalonate pathway (module M00096, partly present):
(1) D-Glyceraldehyde 3-phosphate + Pyruvate <=> 1-Deoxy-D-xylulose 5-phosphate. Pyruvate + D-Glyceraldehyde 3-phosphate <=> 1-Deoxy-D-xylulose 5-phosphate + CO2 (R05636, EC 2.2.1.7). Catalysed by 1-deoxy-D-xylulose-5-phosphate synthase: dxs (GJV44_00226).
(2) 1-Deoxy-D-xylulose 5-phosphate <=> 2-C-Methyl-D-erythritol 4-phosphate. 2-C-Methyl-D-erythritol 4-phosphate + NADP+ <=> 1-Deoxy-D-xylulose 5-phosphate + NADPH + H+ (R05688, EC 1.1.1.267). Catalysed by 1-deoxy-D-xylulose-5-phosphate reductoisomerase: dxr (GJV44_00112).
(3) 2-C-Methyl-D-erythritol 4-phosphate <=> 4-(Cytidine 5'-diphospho)-2-C-methyl-D-erythritol. 2-C-Methyl-D-erythritol 4-phosphate + CTP <=> 4-(Cytidine 5'-diphospho)-2-C-methyl-D-erythritol + Diphosphate (R05633, EC 2.7.7.60). Catalysed by 2-C-methyl-D-erythritol 4-phosphate cytidylyltransferase: ispDF (GJV44_00544).
(4) 4-(Cytidine 5'-diphospho)-2-C-methyl-D-erythritol <=> 2-Phospho-4-(cytidine 5'-diphospho)-2-C-methyl-D-erythritol. 4-(Cytidine 5'-diphospho)-2-C-methyl-D-erythritol + ATP <=> 2-Phospho-4-(cytidine 5'-diphospho)-2-C-methyl-D-erythritol + ADP (R05634, EC 2.7.1.148). Catalysed by 4-diphosphocytidyl-2-C-methyl-D-erythritol kinase: ispE (GJV44_00815).
(5) 2-Phospho-4-(cytidine 5'-diphospho)-2-C-methyl-D-erythritol <=> 2-C-Methyl-D-erythritol 2,4-cyclodiphosphate. Reaction R05637. No gene is listed for this step.
(6) 2-C-Methyl-D-erythritol 2,4-cyclodiphosphate <=> 1-Hydroxy-2-methyl-2-butenyl 4-diphosphate. 2-C-Methyl-D-erythritol 2,4-cyclodiphosphate + 2 Reduced ferredoxin <=> 1-Hydroxy-2-methyl-2-butenyl 4-diphosphate + H2O + 2 Oxidized ferredoxin (R08689, EC 1.17.7.1). Catalysed by (E)-4-hydroxy-3-methylbut-2-enyl-diphosphate synthase: ispG (GJV44_00176). Alternatively: 1-Hydroxy-2-methyl-2-butenyl 4-diphosphate + H2O + Oxidized flavodoxin <=> 2-C-Methyl-D-erythritol 2,4-cyclodiphosphate + Reduced flavodoxin (R10859, EC 1.17.7.3). Catalysed by (E)-4-hydroxy-3-methylbut-2-enyl-diphosphate synthase: ispG.
(7) 1-Hydroxy-2-methyl-2-butenyl 4-diphosphate <=> Isopentenyl diphosphate. 1-Hydroxy-2-methyl-2-butenyl 4-diphosphate + 2 Reduced ferredoxin + 2 H+ <=> Isopentenyl diphosphate + 2 Oxidized ferredoxin + H2O (R05884, EC 1.17.7.4). Catalysed by 4-hydroxy-3-methylbut-2-en-1-yl diphosphate reductase: ispH (GJV44_00367).
(8) Isopentenyl diphosphate <=> Dimethylallyl diphosphate. Reaction R01123. No gene is listed for this step.

Tryptophan biosynthesis, chorismate => tryptophan (module M00023, partly present):
(1) Chorismate <=> Anthranilate. Reaction R00985 or R00986. No gene is listed for this step.
(2) Anthranilate <=> N-(5-Phospho-D-ribosyl)anthranilate. N-(5-Phospho-D-ribosyl)anthranilate + Diphosphate <=> Anthranilate + 5-Phospho-alpha-D-ribose 1-diphosphate (R01073, EC 2.4.2.18). Catalysed by anthranilate phosphoribosyltransferase: trpD (GJV44_00490).
(3) N-(5-Phospho-D-ribosyl)anthranilate <=> 1-(2-Carboxyphenylamino)-1-deoxy-D-ribulose 5-phosphate (R03509, EC 5.3.1.24). Catalysed by phosphoribosylanthranilate isomerase: trpF (GJV44_00624).
(4) 1-(2-Carboxyphenylamino)-1-deoxy-D-ribulose 5-phosphate <=> Indoleglycerol phosphate. 1-(2-Carboxyphenylamino)-1-deoxy-D-ribulose 5-phosphate <=> Indoleglycerol phosphate + CO2 + H2O (R03508, EC 4.1.1.48). Catalysed by indole-3-glycerol phosphate synthase: trpC (GJV44_00491).
(5) Indoleglycerol phosphate <=> L-Tryptophan. L-Serine + Indoleglycerol phosphate <=> L-Tryptophan + D-Glyceraldehyde 3-phosphate + H2O (R02722, EC 4.2.1.20). Catalysed by tryptophan synthase alpha chain: trpA (GJV44_00621); tryptophan synthase beta chain: trpB (GJV44_00623).

Glyoxylate cycle (module M00012, partly present):
(1) Acetyl-CoA + Oxaloacetate <=> Citrate. Citrate + CoA <=> Acetyl-CoA + H2O + Oxaloacetate (R00351, EC 2.3.3.1). Catalysed by citrate synthase: gltA (GJV44_00631).
(2) Citrate <=> cis-Aconitate. Citrate <=> cis-Aconitate + H2O (R01325, EC 4.2.1.3). Catalysed by aconitate hydratase: citB (GJV44_00640).
(3) cis-Aconitate <=> Isocitrate. Isocitrate <=> cis-Aconitate + H2O (R01900, EC 4.2.1.3). Catalysed by aconitate hydratase: citB.
(4) Isocitrate <=> Glyoxylate. Reaction R00479. No gene is listed for this step.
(5) Acetyl-CoA + Glyoxylate => (S)-Malate. Reaction R00472 or R00473 then R10612. No gene is listed for this step.
(6) (S)-Malate <=> Oxaloacetate. (S)-Malate + NAD+ <=> Oxaloacetate + NADH + H+ (R00342, EC 1.1.1.37). Catalysed by malate dehydrogenase: mdh (GJV44_00638).

Ornithine-ammonia cycle (module M00978, partly present):
(1) Ammonia <=> L-Glutamine. Reaction R00253. No gene is listed for this step.
(2) L-Glutamine <=> Carbamoyl phosphate. 2 ATP + L-Glutamine + HCO3- + H2O <=> 2 ADP + Orthophosphate + L-Glutamate + Carbamoyl phosphate (R00575, EC 6.3.5.5). Catalysed by carbamoyl-phosphate synthase large subunit: carB (GJV44_00247); carbamoyl-phosphate synthase small subunit: carA (GJV44_00248).
(3) Carbamoyl phosphate <=> L-Citrulline. Carbamoyl phosphate + L-Ornithine <=> Orthophosphate + L-Citrulline (R01398, EC 2.1.3.3). Catalysed by ornithine carbamoyltransferase: argF (GJV44_00392).
(4) L-Citrulline <=> N-(L-Arginino)succinate. ATP + L-Citrulline + L-Aspartate <=> AMP + Diphosphate + N-(L-Arginino)succinate (R01954, EC 6.3.4.5). Catalysed by argininosuccinate synthase: argG (GJV44_p00030).
(5) N-(L-Arginino)succinate <=> L-Arginine. N-(L-Arginino)succinate <=> Fumarate + L-Arginine (R01086, EC 4.3.2.1). Catalysed by argininosuccinate lyase: argH (GJV44_00344).
(6) L-Arginine <=> CO2 + Ammonia. Reaction R13308. No gene is listed for this step.

Pantothenate biosynthesis, valine/L-aspartate => pantothenate (module M00119, partly present):
(1) L-Valine <=> 3-Methyl-2-oxobutanoic acid. Reaction R01214 (ilvE), as in step 5 of module M00019.
(2) 3-Methyl-2-oxobutanoic acid <=> 2-Dehydropantoate. 5,10-Methylenetetrahydrofolate + 3-Methyl-2-oxobutanoic acid + H2O <=> Tetrahydrofolate + 2-Dehydropantoate (R01226, EC 2.1.2.11). Catalysed by 3-methyl-2-oxobutanoate hydroxymethyltransferase: panB (GJV44_00401).
(3) 2-Dehydropantoate <=> (R)-Pantoate. Reaction R02472. No gene is listed for this step.
(4) New starting compound: L-Aspartate <=> beta-Alanine. Reaction R00489. No gene is listed for this step.
(5) (R)-Pantoate + beta-Alanine <=> Pantothenate. ATP + (R)-Pantoate + beta-Alanine <=> AMP + Diphosphate + Pantothenate (R02473, EC 6.3.2.1). Catalysed by pantoate--beta-alanine ligase: panC (GJV44_00351).

C10-C20 isoprenoid biosynthesis, bacteria (module M00364, partly present):
(1) Dimethylallyl diphosphate + Isopentenyl diphosphate <=> Geranyl diphosphate. Dimethylallyl diphosphate + Isopentenyl diphosphate <=> Diphosphate + Geranyl diphosphate (R01658, EC 2.5.1.1). Catalysed by farnesyl diphosphate synthase: ispA (GJV44_00227).
